O-glycan degradation in Lactobacillus crispatus FB049 03
Subsystem of AGORA2 Lactobacillus crispatus FB049 03, a genome-scale metabolic model of Lactobacillus crispatus FB049 03, version 2.01. It holds 5 reactions and 2 genes.
Reactions are grouped by the subsystem they have in other AGORA2 strains.

- CMP-N-acetyl-beta-neuraminate(2-) + ganglioside GM1 <-> CMP + GD1b + H+ in the cytoplasm. GD1b synthase, encoded by HMPREF9250_RS03580.
- N-Acetyl-D-galactosaminyl-1,4-beta-N-acetylneuraminyl-2,3-alpha-D- galactosyl-1,4-beta-D-glucosylceramide + CMP-N-acetyl-beta-neuraminate(2-) <-> CMP + GD2 + H+ in the cytoplasm. GD2 synthase, encoded by HMPREF9250_RS03580.
- CMP-N-acetyl-beta-neuraminate(2-) + GT1a <-> CMP + GQ1 + H+ in the cytoplasm. GQ1 synthase, encoded by HMPREF9250_RS03580.
- CMP-N-acetyl-beta-neuraminate(2-) + N-acetylneuraminosyl-D-galactosyl-N-acetyl-D-galactosaminyl-(N-acetylneuraminosyl)-D-galactosyl-D-glucosylceramide dianion <-> CMP + GT1b + H+ in the cytoplasm. GT1b synthase, encoded by HMPREF9250_RS03580.
- GT1b + H2O -> N-acetylneuraminate + GD1b in the cytoplasm. Sialidase, Cytosol (Neu2), encoded by HMPREF9250_RS00295. MetaNetX MNXR85310.